# Cardiolipin Biosynthesis CL(14:0/16:0/24:0/24:0) (SMP0274374)

Organism: Mus musculus
Category: Metabolite Pathway / Metabolic

## Summary
Cardiolipin (CL) is an important component of the inner mitochondrial membrane where it constitutes about 20% of the total lipid composition. It is essential for the optimal function of numerous enzymes that are involved in mitochondrial energy metabolism (Wikipedia). Cardiolipin biosynthesis occurs mainly in the mitochondria, but there also exists an alternative synthesis route for CDP-diacylglycerol that takes place in the endoplasmic reticulum. This second route may supplement this pathway. All membrane-localized enzymes are coloured dark green in the image. First, dihydroxyacetone phosphate (or glycerone phosphate) from glycolysis is used by the cytosolic enzyme glycerol-3-phosphate dehydrogenase [NAD(+)] to synthesize sn-glycerol 3-phosphate. Second, the mitochondrial outer membrane enzyme glycerol-3-phosphate acyltransferase esterifies an acyl-group to the sn-1 position of sn-glycerol 3-phosphate to form 1-acyl-sn-glycerol 3-phosphate (lysophosphatidic acid or LPA). Third, the enzyme 1-acyl-sn-glycerol-3-phosphate acyltransferase converts LPA into phosphatidic acid (PA or 1,2-diacyl-sn-glycerol 3-phosphate) by esterifying an acyl-group to the sn-2 position of the glycerol backbone. PA is then transferred to the inner mitochondrial membrane to continue cardiolipin synthesis. Fourth, magnesium-dependent phosphatidate cytidylyltransferase catalyzes the conversion of PA into CDP-diacylglycerol. Fifth, CDP-diacylglycerol--glycerol-3-phosphate 3-phosphatidyltransferase synthesizes phosphatidylglycerophosphate (PGP). Sixth, phosphatidylglycerophosphatase and protein-tyrosine phosphatase dephosphorylates PGP to form phosphatidylglycerol (PG). Last, cardiolipin synthase catalyzes the synthesis of cardiolipin by transferring a phosphatidyl group from a second CDP-diacylglycerol to PG. It requires a divalent metal cation cofactor.

## References
PMID 3027100, PMID 3755721, PMID 3015943, PMID 1721057, PMID 16682971, PMID 16141072